ML_bin_26_pep (JianfengLiu1/Biohydrogen_GEMs_iMeta): Cell Envelope Biosynthesis
Organism: an organism or community that the file does not name
40 reactions and 24 genes.
The model file names no subsystems; reactions are grouped by the subsystem or pathway that their identifiers have in BiGG, VMH, KEGG or MetaCyc, so a group may be only a fragment of its pathway.

1. D-alanine-D-alanine ligase (reversible), EC 6.3.2.4
   2 D-Alanine + ATP <=> ADP + D-Alanyl-D-alanine + H+ + Phosphate  (cytosol)
   Genes: ML_bin_26_GM001483 or ML_bin_26_GM001531

2. UDP-N-acetylmuramoyl-L-alanyl-D-glutamyl-meso-2,6-diaminopimeloyl-D-alanyl-D-alanine synthetase, EC 6.3.2.10
   D-Alanyl-D-alanine + ATP + UDP-N-acetylmuramoyl-L-alanyl-D-gamma-glutamyl-meso-2,6-diaminopimelate => ADP + H+ + Phosphate + UDP-N-acetylmuramoyl-L-alanyl-D-glutamyl-meso-2,6-diaminopimeloyl-D-alanyl-D-alanine  (cytosol)
   Genes: ML_bin_26_GM000440

3. Phospho-N-acetylmuramoyl-pentapeptide-transferase (meso-2,6-diaminopimelate), EC 2.7.8.13
   Undecaprenyl phosphate + UDP-N-acetylmuramoyl-L-alanyl-D-glutamyl-meso-2,6-diaminopimeloyl-D-alanyl-D-alanine => Undecaprenyl-diphospho-N-acetylmuramoyl-L-alanyl-D-glutamyl-meso-2,6-diaminopimeloyl-D-alanyl-D-alanine + UMP  (cytosol)
   Genes: ML_bin_26_GM000439

4. UDP-N-acetylglucosamine-N-acetylmuramyl-(pentapeptide)pyrophosphoryl-undecaprenol N-acetylglucosamine transferase, EC 2.4.1.227
   UDP-N-acetyl-D-glucosamine + Undecaprenyl-diphospho-N-acetylmuramoyl-L-alanyl-D-glutamyl-meso-2,6-diaminopimeloyl-D-alanyl-D-alanine => H+ + Undecaprenyl-diphospho-N-acetylmuramoyl-(N-acetylglucosamine)-L-ala-D-glu-meso-2,6-diaminopimeloyl-D-ala-D-ala + UDP  (cytosol)
   Genes: ML_bin_26_GM000437 or ML_bin_26_GM001361

5. Fatty-acid-CoA ligase (decanoate transport via vectoral Co-A coupling)
   ATP [cytosol] + CoA [cytosol] + Decanoate (n-C10:0) [periplasm] + H+ [periplasm] => AMP [cytosol] + Decanoyl-CoA (n-C10:0CoA) [cytosol] + H+ [cytosol] + Diphosphate [cytosol]
   Genes: ML_bin_26_GM000138 or ML_bin_26_GM000140 or ML_bin_26_GM001271

6. Fatty-acid-CoA thioesterase (decanoate), EC 3.1.2.2
   Decanoyl-CoA (n-C10:0CoA) + H2O => CoA + Decanoate (n-C10:0) + H+  (cytosol)

7. Fatty-acid-CoA ligase (dodecanoate transport via vectoral Co-A coupling)
   ATP [cytosol] + CoA [cytosol] + Dodecanoate (n-C12:0) [periplasm] + H+ [periplasm] => AMP [cytosol] + Dodecanoyl-CoA (n-C12:0CoA) [cytosol] + H+ [cytosol] + Diphosphate [cytosol]
   Genes: ML_bin_26_GM000138 or ML_bin_26_GM000140 or ML_bin_26_GM001271

8. Fatty-acid-CoA thioesterase (dodecanoate), EC 3.1.2.2
   Dodecanoyl-CoA (n-C12:0CoA) + H2O => CoA + Dodecanoate (n-C12:0) + H+  (cytosol)

9. Acyl-[acyl-carrier-protein] synthetase  (n-C12:0), EC 6.2.1.
   Acyl carrier protein + ATP + Dodecanoate (n-C12:0) => AMP + Dodecanoyl-ACP (n-C12:0ACP) + Diphosphate  (cytosol)
   Genes: ML_bin_26_GM001170

10. Fatty-acid-CoA ligase (tetradecanoate transport via vectoral Co-A coupling)
   ATP [cytosol] + CoA [cytosol] + H+ [periplasm] + Tetradecanoate (n-C14:0) [periplasm] => AMP [cytosol] + H+ [cytosol] + Diphosphate [cytosol] + Tetradecanoyl-CoA (n-C14:0CoA) [cytosol]
   Genes: ML_bin_26_GM000138 or ML_bin_26_GM000140 or ML_bin_26_GM001271

11. Fatty-acid-CoA thioesterase (tetradecanoate), EC 3.1.2.2
   H2O + Tetradecanoyl-CoA (n-C14:0CoA) => CoA + H+ + Tetradecanoate (n-C14:0)  (cytosol)

12. Fatty-acid-CoA ligase (tetradecenoate transport via vectoral Co-A coupling)
   ATP [cytosol] + CoA [cytosol] + H+ [periplasm] + Tetradecenoate (n-C14:1) [periplasm] => AMP [cytosol] + H+ [cytosol] + Diphosphate [cytosol] + Tetradecenoyl-CoA (n-C14:1CoA) [cytosol]
   Genes: ML_bin_26_GM000138 or ML_bin_26_GM000140 or ML_bin_26_GM001271

13. Fatty-acid-CoA ligase (hexadecanoate transport via vectoral Co-A coupling)
   ATP [cytosol] + CoA [cytosol] + H+ [periplasm] + Hexadecanoate (n-C16:0) [periplasm] => AMP [cytosol] + H+ [cytosol] + Palmitoyl-CoA (n-C16:0CoA) [cytosol] + Diphosphate [cytosol]
   Genes: ML_bin_26_GM000138 or ML_bin_26_GM000140 or ML_bin_26_GM001271

14. Fatty-acid-CoA thioesterase (hexadecanoate), EC 3.1.2.2, 3.1.2.22
   H2O + Palmitoyl-CoA (n-C16:0CoA) => CoA + H+ + Hexadecanoate (n-C16:0)  (cytosol)

15. Fatty-acid-CoA ligase (hexadecenoate transport via vectoral Co-A coupling)
   ATP [cytosol] + CoA [cytosol] + H+ [periplasm] + Hexadecenoate (n-C16:1) [periplasm] => AMP [cytosol] + H+ [cytosol] + Hexadecenoyl-CoA (n-C16:1CoA) [cytosol] + Diphosphate [cytosol]
   Genes: ML_bin_26_GM000138 or ML_bin_26_GM000140 or ML_bin_26_GM001271

16. Fatty-acid-CoA thioesterase (hexadecenoate)
   H2O + Hexadecenoyl-CoA (n-C16:1CoA) => CoA + H+ + Hexadecenoate (n-C16:1)  (cytosol)

17. Acyl-[acyl-carrier-protein] synthetase  (n-C16:1)
   Acyl carrier protein + ATP + Hexadecenoate (n-C16:1) => AMP + Cis-hexadec-9-enoyl-[acyl-carrier protein] (n-C16:1) + Diphosphate  (cytosol)
   Genes: ML_bin_26_GM001170

18. Fatty-acid-CoA ligase (octadecanoate transport via vectoral Co-A coupling)
   ATP [cytosol] + CoA [cytosol] + H+ [periplasm] + Octadecanoate (n-C18:0) [periplasm] => AMP [cytosol] + H+ [cytosol] + Diphosphate [cytosol] + Stearoyl-CoA (n-C18:0CoA) [cytosol]
   Genes: ML_bin_26_GM000138 or ML_bin_26_GM000140 or ML_bin_26_GM001271

19. Fatty-acid-CoA ligase (octadecenoate transport via vectoral Co-A coupling)
   ATP [cytosol] + CoA [cytosol] + H+ [periplasm] + Octadecenoate (n-C18:1) [periplasm] => AMP [cytosol] + H+ [cytosol] + Octadecenoyl-CoA (n-C18:1CoA) [cytosol] + Diphosphate [cytosol]
   Genes: ML_bin_26_GM000138 or ML_bin_26_GM000140 or ML_bin_26_GM001271

20. Fatty-acid-CoA thioesterase (octadecenoate)
   H2O + Octadecenoyl-CoA (n-C18:1CoA) => CoA + H+ + Octadecenoate (n-C18:1)  (cytosol)

21. Fatty-acid-CoA ligase (hexanoate transport via vectoral Co-A coupling)
   ATP [cytosol] + CoA [cytosol] + H+ [periplasm] + Hexanoate (n-C6:0) [periplasm] => AMP [cytosol] + H+ [cytosol] + Hexanoyl-CoA (n-C6:0CoA) [cytosol] + Diphosphate [cytosol]
   Genes: ML_bin_26_GM000138 or ML_bin_26_GM000140 or ML_bin_26_GM001271

22. Fatty-acid-CoA ligase (octanoate transport via vectoral Co-A coupling)
   ATP [cytosol] + CoA [cytosol] + H+ [periplasm] + Octanoate (n-C8:0) [periplasm] => AMP [cytosol] + H+ [cytosol] + Octanoyl-CoA (n-C8:0CoA) [cytosol] + Diphosphate [cytosol]
   Genes: ML_bin_26_GM000138 or ML_bin_26_GM000140 or ML_bin_26_GM001271

23. Fatty-acid-CoA thioesterase (octanoate)
   H2O + Octanoyl-CoA (n-C8:0CoA) => CoA + H+ + Octanoate (n-C8:0)  (cytosol)

24. Glucosamine-1-phosphate N-acetyltransferase, EC 2.3.1.157, 2.3.1.4
   Acetyl-CoA + D-Glucosamine 1-phosphate => N-Acetyl-D-glucosamine 1-phosphate + CoA + H+  (cytosol)
   Genes: ML_bin_26_GM002422

25. UDP-N-acetylglucosamine diphosphorylase, EC 2.7.7.23
   N-Acetyl-D-glucosamine 1-phosphate + H+ + UTP => Diphosphate + UDP-N-acetyl-D-glucosamine  (cytosol)
   Genes: ML_bin_26_GM002422

26. UDP-N-acetylglucosamine 1-carboxyvinyltransferase, EC 2.5.1.7
   Phosphoenolpyruvate + UDP-N-acetyl-D-glucosamine => Phosphate + UDP-N-acetyl-3-O-(1-carboxyvinyl)-D-glucosamine  (cytosol)
   Genes: ML_bin_26_GM000409 or ML_bin_26_GM000435 or ML_bin_26_GM001598

27. UDP-N-acetylenolpyruvoylglucosamine reductase, EC 1.3.1.98
   H+ + NADPH + UDP-N-acetyl-3-O-(1-carboxyvinyl)-D-glucosamine => NADP+ + UDP-N-acetylmuramate  (cytosol)
   Genes: ML_bin_26_GM002008

28. UDP-N-acetylmuramoyl-L-alanine synthetase, EC 6.3.2.8
   L-Alanine + ATP + UDP-N-acetylmuramate => ADP + H+ + Phosphate + UDP-N-acetylmuramoyl-L-alanine  (cytosol)
   Genes: ML_bin_26_GM002425

29. UDP-N-acetylmuramoyl-L-alanyl-D-glutamate synthetase, EC 6.3.2.9
   ATP + D-Glutamate + UDP-N-acetylmuramoyl-L-alanine => ADP + H+ + Phosphate + UDP-N-acetylmuramoyl-L-alanyl-D-glutamate  (cytosol)
   Genes: ML_bin_26_GM001411

30. UDP-N-acetylmuramoyl-L-alanyl-D-glutamyl-meso-2,6-diaminopimelate synthetase, EC 6.3.2.13
   Meso-2,6-Diaminoheptanedioate + ATP + UDP-N-acetylmuramoyl-L-alanyl-D-glutamate => ADP + H+ + Phosphate + UDP-N-acetylmuramoyl-L-alanyl-D-gamma-glutamyl-meso-2,6-diaminopimelate  (cytosol)
   Genes: ML_bin_26_GM000441

31. UTP-glucose-1-phosphate uridylyltransferase (irreversible), EC 2.7.7.64, 2.7.7.9
   D-Glucose 1-phosphate + H+ + UTP => Diphosphate + UDPglucose  (cytosol)
   Genes: ML_bin_26_GM001572

32. Glutamine-fructose-6-phosphate transaminase, EC 2.6.1.16
   D-Fructose 6-phosphate + L-Glutamine => D-Glucosamine 6-phosphate + L-Glutamate  (cytosol)
   Genes: ML_bin_26_GM000458

33. Phosphoglucosamine mutase, EC 5.4.2.10
   D-Glucosamine 1-phosphate <=> D-Glucosamine 6-phosphate  (cytosol)
   Genes: ML_bin_26_GM000456

34. Glutamate racemase, EC 5.1.1.3
   D-Glutamate <=> L-Glutamate  (cytosol)
   Genes: ML_bin_26_GM001410

35. Mannose-1-phosphate guanylyltransferase (GDP), EC 2.7.7.22
   GDP + H+ + D-Mannose 1-phosphate => GDP-D-mannose + Phosphate  (cytosol)
   Genes: ML_bin_26_GM001517

36. GDP-mannose mannosyl hydrolase
   GDP-D-mannose + H2O => GDP + H+ + D-Mannose  (cytosol)

37. Undecaprenyl-diphosphatase
   H2O + Undecaprenyl diphosphate => H+ + Phosphate + Undecaprenyl phosphate  (cytosol)
   Genes: ML_bin_26_GM000079

38. Undecaprenyl-diphosphatase (periplasm)
   H2O + Undecaprenyl diphosphate => H+ + Phosphate + Undecaprenyl phosphate  (extracellular space)
   Genes: ML_bin_26_GM000079

39. Acyl-[acyl-carrier-protein] synthetase  (n-C14:1), EC 6.2.1.20
   Acyl carrier protein + ATP + Tetradecenoate (n-C14:1) => AMP + Diphosphate + Cis-tetradec-7-enoyl-[acyl-carrier protein] (n-C14:1)  (cytosol)
   Genes: ML_bin_26_GM001170

40. Fatty-acyl-ACP hydrolase, EC 3.1.2.14
   H2O + Cis-tetradec-7-enoyl-[acyl-carrier protein] (n-C14:1) => Acyl carrier protein + H+ + Tetradecenoate (n-C14:1)  (cytosol)